NT5068 (franciscozorrilla/melanie_screen_GEMs): Energy Metabolism
Organism: an organism or community that the file does not name
10 reactions and 17 genes.
The model file names no subsystems; reactions are grouped by the subsystem or pathway that their identifiers have in BiGG, VMH, KEGG or MetaCyc, so a group may be only a fragment of its pathway.

1. Menaquinone:FAD oxidoreductase (FADMQOR)
   FADH2 + Menaquinone 8 -> FAD + Menaquinol 8  (cytosol)
   Genes: NZ_CP019962_1_2396 or NZ_CP019962_1_241 or (NZ_CP019962_1_241 and NZ_CP019962_1_3291)

2. Quinon:iron(III) oxidoreductase (FERIRDe)
   2 Fe3+ [extracellular space] + Ubiquinol [cytosol] -> 2 Fe2+ [extracellular space] + 2 H+ [extracellular space] + Ubiquinone [cytosol]

3. Flavodoxin : nadp reductase (FLNDPR2r)
   2 Flavodoxin reduced + H+ + NADH + 2 NADP+ <-> 2 Flavodoxin semi oxidized + NAD+ + 2 NADPH  (cytosol)
   Genes: NZ_CP019962_1_2015

4. NADH dehydrogenase (NADHDH)
   3 H+ [cytosol] + NADH [cytosol] + Ubiquinone [cytosol] -> NAD+ [cytosol] + 2 H+ [extracellular space] + Ubiquinol [cytosol]
   Genes: NZ_CP019962_1_2375 or NZ_CP019962_1_2378 or NZ_CP019962_1_2379

5. Ferredoxin : nadp reductase (FRNDPR2r)
   H+ + NADH + 2 NADP+ + Ferredoxin (reduced form 4:2) -> NAD+ + 2 NADPH + Ferredoxin (oxidized form 4:2)  (cytosol)
   Genes: NZ_CP019962_1_2015

6. Ferredoxin NADPH linked hydrogenase (HYDFDN2r)
   2 H2 + NADP+ + Ferredoxin (oxidized form 4:2) <-> 3 H+ + NADPH + Ferredoxin (reduced form 4:2)  (cytosol)
   Genes: (NZ_CP019962_1_2375 and NZ_CP019962_1_2378 and NZ_CP019962_1_2379) or (NZ_CP019962_1_3147 and NZ_CP019962_1_3165 and NZ_CP019962_1_3166 and NZ_CP019962_1_3167)

7. Ferredoxin NADH linked hydrogenase (HYDFDN)
   3 H+ + NADH + Ferredoxin (reduced form 4:2) -> 2 H2 + NAD+ + Ferredoxin (oxidized form 4:2)  (cytosol)
   Genes: (NZ_CP019962_1_2013 and NZ_CP019962_1_2693) or (NZ_CP019962_1_2375 and NZ_CP019962_1_2378 and NZ_CP019962_1_2379) or (NZ_CP019962_1_3147 and NZ_CP019962_1_3165 and NZ_CP019962_1_3166 and NZ_CP019962_1_3167)

8. NAD:FAD oxidoreductase (NADFADOR)
   FADH2 + 2 NAD+ + Ferredoxin (reduced form 4:2) <-> FAD + 2 NADH + Ferredoxin (oxidized form 4:2)  (cytosol)
   Genes: NZ_CP019962_1_2396 or NZ_CP019962_1_241 or (NZ_CP019962_1_241 and NZ_CP019962_1_3291)

9. Rubredoxin oxidoreductase (RDXR)
   NADH + 2 Rubredoxin oxidized -> H+ + NAD+ + 2 Rubredoxin reduced  (cytosol)
   Genes: (NZ_CP019962_1_263 and NZ_CP019962_1_3994) or (NZ_CP019962_1_263 and NZ_CP019962_1_420)

10. Rubredoxin oxygen reductase (ROO)
   4 H+ + O2 + 4 Rubredoxin reduced -> 2 H2O + 4 Rubredoxin oxidized  (cytosol)
   Genes: (NZ_CP019962_1_2743 and NZ_CP019962_1_3994) or (NZ_CP019962_1_2743 and NZ_CP019962_1_420)

Genes: NZ_CP019962_1_2396, NZ_CP019962_1_241, NZ_CP019962_1_3291, NZ_CP019962_1_2015, NZ_CP019962_1_2013, NZ_CP019962_1_2693, NZ_CP019962_1_2375, NZ_CP019962_1_2378, NZ_CP019962_1_2379, NZ_CP019962_1_3147, NZ_CP019962_1_3165, NZ_CP019962_1_3166, NZ_CP019962_1_3167, NZ_CP019962_1_263, NZ_CP019962_1_3994, NZ_CP019962_1_420, NZ_CP019962_1_2743